Selenocompound metabolism - Erythrobacter sp. KY5
KEGG pathway erk00450
Organism: Erythrobacter sp. KY5 (Prokaryotes > Bacteria > Alphaproteobacteria > Erythrobacter)
The steps and any description are KEGG's general ones. This genome's genes are matched to them by orthology.
Only part of this genome's gene assignments is listed here.
Class: Metabolism > Metabolism of other amino acids

Reactions:
L-Selenocysteine => L-Alanine + Hydrogen selenide. L-Selenocysteine + Reduced acceptor <=> Hydrogen selenide + L-Alanine + Acceptor (R03599, EC 4.4.1.16). Catalysed by cysteine desulfurase / selenocysteine lyase: CD351_02340.
Selenate => Adenylyl selenate. ATP + Selenate <=> Diphosphate + Adenylyl selenate (R04929, EC 2.7.7.4). Catalysed by bifunctional enzyme CysN/CysC: CD351_01475; sulfate adenylyltransferase subunit 2: CD351_01470.
L-Selenocystathionine => Selenohomocysteine. L-Selenocystathionine + H2O <=> Selenohomocysteine + Ammonia + Pyruvate (R04941, EC 4.4.1.13). Catalysed by cysteine-S-conjugate beta-lyase: metC (CD351_06240).
Selenohomocysteine => L-Selenomethionine. Selenohomocysteine + 5-Methyltetrahydropteroyltri-L-glutamate <=> L-Selenomethionine + Tetrahydropteroyltri-L-glutamate (R09365, EC 2.1.1.13). Catalysed by 5-methyltetrahydrofolate--homocysteine methyltransferase: metH (CD351_15105), CD351_15110.
L-Selenomethionine => Methaneselenol. L-Selenomethionine + H2O <=> Methaneselenol + Ammonia + 2-Oxobutanoate (R04770, EC 4.4.1.11). Catalysed by methionine-gamma-lyase: CD351_14530.
L-Selenomethionine => Selenomethionyl-tRNA(Met). ATP + L-Selenomethionine + tRNA(Met) <=> AMP + Diphosphate + Selenomethionyl-tRNA(Met) (R04773, EC 6.1.1.10). Catalysed by methionyl-tRNA synthetase: CD351_10140.
Selenite => Hydrogen selenide. Hydrogen selenide + 3 NADP+ + 3 H2O <=> Selenite + 3 NADPH + 5 H+ (R03596, EC 1.8.1.9). Catalysed by thioredoxin reductase (NADPH): CD351_06620, trxB (CD351_08575).
Methylselenic acid => Methaneselenol. 2 NADPH + 2 H+ + Methylselenic acid <=> 2 NADP+ + 2 H2O + Methaneselenol (R09372, EC 1.8.1.9). Catalysed by thioredoxin reductase (NADPH): CD351_06620, trxB.
